B_adolescentis (behzadk/ParaGEM): Purine and Pyrimidine Biosynthesis
Organism: an organism or community that the file does not name
23 reactions and 23 genes.
The model file names no subsystems; reactions are grouped by the subsystem or pathway that their identifiers have in BiGG, VMH, KEGG or MetaCyc, so a group may be only a fragment of its pathway.

1. Adenylosuccinate synthase (ADSS), EC 6.3.4.4
   L-Aspartate + GTP + IMP => N6-(1,2-Dicarboxyethyl)-AMP + GDP + 2 H+ + Phosphate  (cytosol)
   Genes: BAF38848_1

2. Adenylsuccinate lyase (ADSL1r), EC 4.3.2.2
   N6-(1,2-Dicarboxyethyl)-AMP <=> AMP + Fumarate  (cytosol)
   Genes: BAF39335_1

3. Adenylosuccinate lyase (ADSL2r), EC 4.3.2.2
   (S)-2-[5-Amino-1-(5-phospho-D-ribosyl)imidazole-4-carboxamido]succinate <=> 5-Amino-1-(5-Phospho-D-ribosyl)imidazole-4-carboxamide + Fumarate  (cytosol)
   Genes: BAF39335_1

4. Phosphoribosylaminoimidazolecarboxamide formyltransferase (AICART), EC 2.1.2.3
   10-Formyltetrahydrofolate + 5-Amino-1-(5-Phospho-D-ribosyl)imidazole-4-carboxamide <=> 5-Formamido-1-(5-phospho-D-ribosyl)imidazole-4-carboxamide + 5,6,7,8-Tetrahydrofolate  (cytosol)
   Genes: BAF39592_1

5. IMP cyclohydrolase (IMPC), EC 3.5.4.10
   H2O + IMP <=> 5-Formamido-1-(5-phospho-D-ribosyl)imidazole-4-carboxamide  (cytosol)
   Genes: BAF39592_1

6. Phosphoribosylglycinamide formyltransferase (GARFT), EC 2.1.2.2
   10-Formyltetrahydrofolate + N1-(5-Phospho-D-ribosyl)glycinamide <=> N2-Formyl-N1-(5-phospho-D-ribosyl)glycinamide + H+ + 5,6,7,8-Tetrahydrofolate  (cytosol)
   Genes: BAF39306_1

7. Phosphoribosylformylglycinamidine synthase (PRFGS), EC 6.3.5.3
   ATP + N2-Formyl-N1-(5-phospho-D-ribosyl)glycinamide + L-Glutamine + H2O => ADP + 2-(Formamido)-N1-(5-phospho-D-ribosyl)acetamidine + L-Glutamate + H+ + Phosphate  (cytosol)
   Genes: BAF39304_1

8. Phosphoribosylaminoimidazole carboxylase (AIRC2), EC 6.3.4.18
   5-amino-1-(5-phospho-D-ribosyl)imidazole + ATP + Bicarbonate => 5-phosphoribosyl-5-carboxyaminoimidazole + ADP + H+ + Phosphate  (cytosol)
   Genes: BAF39297_1

9. Phosphoribosylaminoimidazole carboxylase (mutase rxn) (AIRC3), EC 5.4.99.18
   5-amino-1-(5-phospho-D-ribosyl)imidazole-4-carboxylate <=> 5-phosphoribosyl-5-carboxyaminoimidazole  (cytosol)

10. Aspartate carbamoyltransferase (ASPCT), EC 2.1.3.2
   L-Aspartate + Carbamoyl phosphate => N-Carbamoyl-L-aspartate + H+ + Phosphate  (cytosol)
   Genes: BAF39540_1 and BAF39541_1

11. Dihydroorotase (DHORTS), EC 3.5.2.3
   (S)-Dihydroorotate + H2O <=> N-Carbamoyl-L-aspartate + H+  (cytosol)
   Genes: BAF39542_1

12. CTP synthase (glutamine) (CTPS2), EC 6.3.4.2
   ATP + L-Glutamine + H2O + UTP => ADP + CTP + L-Glutamate + 2 H+ + Phosphate  (cytosol)
   Genes: BAF39490_1

13. Dihydroorotic acid (menaquinone-8) (DHORD5)
   (S)-Dihydroorotate + Menaquinone 8 => Menaquinol 8 + Orotate  (cytosol)
   Genes: BAF39544_1 and BAF39545_1

14. Orotate phosphoribosyltransferase (ORPT), EC 2.4.2.10
   Orotidine 5'-phosphate + Diphosphate <=> Orotate + 5-Phospho-alpha-D-ribose 1-diphosphate  (cytosol)
   Genes: BAF39546_1

15. Glutamine phosphoribosyldiphosphate amidotransferase (GLUPRT), EC 2.4.2.14
   L-Glutamine + H2O + 5-Phospho-alpha-D-ribose 1-diphosphate => L-Glutamate + Diphosphate + 5-Phospho-beta-D-ribosylamine  (cytosol)
   Genes: BAF39302_1 or BAF39906_1

16. Phosphoribosylglycinamide synthase (PRAGSr), EC 6.3.4.13
   ATP + Glycine + 5-Phospho-beta-D-ribosylamine <=> ADP + N1-(5-Phospho-D-ribosyl)glycinamide + H+ + Phosphate  (cytosol)
   Genes: BAF39300_1

17. GAR transformylase-T (GART), EC 2.1.2.-
   ATP + Formate + N1-(5-Phospho-D-ribosyl)glycinamide => ADP + N2-Formyl-N1-(5-phospho-D-ribosyl)glycinamide + H+ + Phosphate  (cytosol)
   Genes: BAF39306_1

18. IMP dehydrogenase (IMPD), EC 1.1.1.205
   H2O + IMP + NAD+ => H+ + NADH + Xanthosine 5'-phosphate  (cytosol)
   Genes: BAF39558_1

19. GMP synthase (GMPS), EC 6.3.5.2
   ATP + Ammonium + Xanthosine 5'-phosphate => AMP + GMP + 2 H+ + Diphosphate  (cytosol)
   Genes: BAF38994_1

20. Guanylate kinase  GMPdATP (GK2), EC 2.7.4.8
   DATP + GMP <=> DADP + GDP  (cytosol)
   Genes: BAF39319_1

21. GMP synthase (GMPS2), EC 6.3.5.2
   ATP + L-Glutamine + H2O + Xanthosine 5'-phosphate => AMP + L-Glutamate + GMP + 2 H+ + Diphosphate  (cytosol)
   Genes: BAF38994_1 or BAF39467_1

22. Orotidine-5'-phosphate decarboxylase (OMPDC), EC 4.1.1.23
   H+ + Orotidine 5'-phosphate => CO2 + UMP  (cytosol)
   Genes: BAF39318_1 or BAF39543_1

23. Phosphoribosylaminoimidazolesuccinocarboxamide synthase (PRASCSi), EC 6.3.2.6
   5-amino-1-(5-phospho-D-ribosyl)imidazole-4-carboxylate + L-Aspartate + ATP => (S)-2-[5-Amino-1-(5-phospho-D-ribosyl)imidazole-4-carboxamido]succinate + ADP + H+ + Phosphate  (cytosol)
   Genes: BAF39305_1

Genes: BAF39335_1, BAF38848_1, BAF39592_1, BAF39297_1, BAF39540_1, BAF39541_1, BAF39490_1, BAF39544_1, BAF39545_1, BAF39542_1, BAF39306_1, BAF39319_1, BAF39302_1, BAF39906_1, BAF38994_1, BAF39467_1, BAF39558_1, BAF39318_1, BAF39543_1, BAF39546_1, BAF39300_1, BAF39305_1, BAF39304_1